Plant polysaccharide degradation in Enterococcus faecalis ERV68
Subsystem of AGORA2 Enterococcus faecalis ERV68, a genome-scale metabolic model of Enterococcus faecalis ERV68, version 2.01. It holds 5 reactions and 3 genes.

reaction | equation | compartment | EC | gene rule | PMID
ABGAFT: UDP-apiose:apigenin 7-O-beta-D-glucoside 2-O-beta-D-apiofuranosyltransferase | Apigenin 7-O-beta-D-glucoside + UDP-apiose <-> Apigenin 7-O-[beta-D-apiosyl-(1->2)-beta-D-glucoside] + H+ + UDP | cytosol | - | HMPREF1338_RS11650 | -
DGNTH: Digalacturonate hydrolase | Digalacturonate + H2O <-> 2 D-Galacturonate | cytosol | - | HMPREF1338_RS17180 or WP_002382265.1 | -
KESTOASEe: Beta-2-1 fructan degradation, extracellular | 2 H2O + Kestose (2 fru, 1 glc inulin-type fructo-oligosaccharide) -> 2 D-Fructose + D-glucose | extracellular space | 3.2.1.65 | - | -
KESTOPTASEe: Beta-2-1 fructan degradation, extracellular | 4 H2O + Kestopentaose (4 fru, 1 glc inulin-type fructo-oligosaccharide) -> 4 D-Fructose + D-glucose | extracellular space | 3.2.1.65 | - | -
KESTOTTRASEe: Beta-2-1 fructan degradation, extracellular | 3 H2O + Kestotetraose (3 fru, 1 glc inulin-type fructo-oligosaccharide) -> 3 D-Fructose + D-glucose | extracellular space | 3.2.1.65 | - | -

Genes: HMPREF1338_RS11650, HMPREF1338_RS17180, WP_002382265.1